Pathway: Ribosome biogenesis in eukaryotes - Ralstonia solanacearum UY031
KEGG pathway rsy03008
Organism: Ralstonia solanacearum UY031 (Prokaryotes > Bacteria > Betaproteobacteria > Ralstonia)
Projected from a reference pathway through KEGG orthologs, so not all of it need apply to this organism.
Only part of this genome's gene assignments is listed here.
Class: Genetic Information Processing > Translation

Genes:
rnc (RSUY_14820): Ribonuclease 3 [K03685; EC 3.1.26.3]
orn (RSUY_13610): Oligoribonuclease [K13288; EC 3.1.-.-]
